# Cardiolipin Biosynthesis CL(16:0/18:4(6Z,9Z,12Z,15Z)/18:0/18:4(6Z,9Z,12Z,15Z)) (SMP0206713)

Organism: Homo sapiens
Category: Metabolite Pathway / Metabolic

## Summary
Cardiolipin (CL) is an important component of the inner mitochondrial membrane where it constitutes about 20% of the total lipid composition. It is essential for the optimal function of numerous enzymes that are involved in mitochondrial energy metabolism (Wikipedia). Cardiolipin biosynthesis occurs mainly in the mitochondria, but there also exists an alternative synthesis route for CDP-diacylglycerol that takes place in the endoplasmic reticulum. This second route may supplement this pathway. All membrane-localized enzymes are coloured dark green in the image. First, dihydroxyacetone phosphate (or glycerone phosphate) from glycolysis is used by the cytosolic enzyme glycerol-3-phosphate dehydrogenase [NAD(+)] to synthesize sn-glycerol 3-phosphate. Second, the mitochondrial outer membrane enzyme glycerol-3-phosphate acyltransferase esterifies an acyl-group to the sn-1 position of sn-glycerol 3-phosphate to form 1-acyl-sn-glycerol 3-phosphate (lysophosphatidic acid or LPA). Third, the enzyme 1-acyl-sn-glycerol-3-phosphate acyltransferase converts LPA into phosphatidic acid (PA or 1,2-diacyl-sn-glycerol 3-phosphate) by esterifying an acyl-group to the sn-2 position of the glycerol backbone. PA is then transferred to the inner mitochondrial membrane to continue cardiolipin synthesis. Fourth, magnesium-dependent phosphatidate cytidylyltransferase catalyzes the conversion of PA into CDP-diacylglycerol. Fifth, CDP-diacylglycerol--glycerol-3-phosphate 3-phosphatidyltransferase synthesizes phosphatidylglycerophosphate (PGP). Sixth, phosphatidylglycerophosphatase and protein-tyrosine phosphatase dephosphorylates PGP to form phosphatidylglycerol (PG). Last, cardiolipin synthase catalyzes the synthesis of cardiolipin by transferring a phosphatidyl group from a second CDP-diacylglycerol to PG. It requires a divalent metal cation cofactor.

## Reactions among these elements
1. Dihydroxyacetone phosphate + NADH => Glycerol 3-phosphate + NAD; catalyst: Glycerol-3-phosphate dehydrogenase [NAD(+)], cytoplasmic (GPD1)
2. LysoPA(16:0/0:0) + Stearidonoyl-CoA => Coenzyme A + PA(16:0/18:4(6Z,9Z,12Z,15Z)); catalyst: 1-Acyl-sn-glycerol-3-phosphate acyltransferase epsilon

## Proteins
Glycerol-3-phosphate dehydrogenase [NAD(+)], cytoplasmic (GPD1, P21695); 1-Acyl-sn-glycerol-3-phosphate acyltransferase epsilon (AGPAT5, Q9NUQ2); Phosphatidate cytidylyltransferase 2 (CDS2, O95674); CDP-diacylglycerol--glycerol-3-phosphate 3-phosphatidyltransferase, mitochondrial (PGS1, Q32NB8); Phosphatidylglycerophosphatase and protein-tyrosine phosphatase 1 (PTPMT1, Q8WUK0); Cardiolipin synthase (CRLS1, Q9UJA2); Glycerol-3-phosphate acyltransferase

## Genes in the diagram
GPAM

## Metabolites
Coenzyme A; Cytidine monophosphate; Cytidine triphosphate; Dihydroxyacetone phosphate; Glycerol 3-phosphate; Hydrogen Ion; LysoPA(16:0/0:0); NAD; NADH; PA(16:0/18:4(6Z,9Z,12Z,15Z)); PG(16:0/16:0); Phosphate; Pyrophosphate; Stearidonoyl-CoA; Water

## References
PMID 16678169, PMID 21173190, PMID 22409430, PMID 16460752, PMID 24549054, PMID 7772607, PMID 14702039, PMID 17974005